A KEGG organism pathway
Organism: Halobacterium sp. NMX12-1 (Prokaryotes > Archaea > Methanobacteriota > Halobacterium)
Derived from the reference map by orthology, which does not show that the pathway is active here.
Only part of this genome's gene assignments is listed here.

Reactions
- beta-Alanine => D-4'-Phosphopantothenate. ATP + (R)-4-Phosphopantoate + beta-Alanine <=> AMP + Diphosphate + D-4'-Phosphopantothenate (R09379, EC 6.3.2.36). Catalysed by 4-phosphopantoate---beta-alanine ligase: ABSL23_06970.
- L-Aspartate => beta-Alanine. L-Aspartate <=> beta-Alanine + CO2 (R00489, EC 4.1.1.11). Catalysed by tyrosine decarboxylase / aspartate 1-decarboxylase: mfnA (ABSL23_07320).

The pathway described above: beta-Alanine metabolism - Halobacterium sp. NMX12-1
KEGG pathway hanx00410
Class: Metabolism > Metabolism of other amino acids
